Path2Models BMID000000142225: Carbon fixation in photosynthetic organisms
Organism: Listeria monocytogenes serotype 4b str. LL195
15 reactions and 29 genes.
The model assigns no subsystems; reactions are grouped by the KEGG pathway of their KEGG reaction, so a group may be only a fragment of its pathway. Arrows are two-way because the pipeline did not curate directions.

1. D-fructose-1,6-bisphosphate D-glyceraldehyde-3-phosphate-lyase (glycerone-phosphate-forming), EC 4.1.2.13
   D-fructofuranose 1,6-bisphosphate(4-) <-> D-glyceraldehyde 3-phosphate + glycerone phosphate  (intracellular)
   Genes: BN389_03830 or BN389_21660 or BN389_21670 or BN389_25170

2. D-glyceraldehyde-3-phosphate:NAD+ oxidoreductase (phosphorylating), EC 1.2.1.12, 1.2.1.13, 1.2.1.59
   H(+) + NADH(2-) + 3-phosphonato-D-glyceroyl phosphate(4-) <-> D-glyceraldehyde 3-phosphate + NAD(+) + phosphate  (intracellular)
   Genes: BN389_24220

3. D-glyceraldehyde-3-phosphate aldose-ketose-isomerase, EC 5.3.1.1
   glycerone phosphate <-> D-glyceraldehyde 3-phosphate  (intracellular)
   Genes: BN389_03690 or BN389_24200

4. Sedoheptulose-7-phosphate:D-glyceraldehyde-3-phosphate glycolaldehyde transferase, EC 2.2.1.1
   sedoheptulose 7-phosphate(2-) + D-glyceraldehyde 3-phosphate <-> D-xylulose 5-phosphate(2-) + D-ribose 5-phosphate  (intracellular)
   Genes: BN389_03650 or BN389_10640 or BN389_10650 or BN389_13300 or BN389_26260

5. D-ribose-5-phosphate aldose-ketose-isomerase, EC 5.3.1.20, 5.3.1.6
   D-ribulose 5-phosphate(2-) <-> D-ribose 5-phosphate  (intracellular)
   Genes: BN389_03680 or BN389_05360 or BN389_10060 or BN389_26280 or BN389_26400

6. D-Ribulose-5-phosphate 3-epimerase, EC 5.1.3.1
   D-xylulose 5-phosphate(2-) <-> D-ribulose 5-phosphate(2-)  (intracellular)
   Genes: BN389_05370 or BN389_05430 or BN389_18430 or BN389_26250 or BN389_26270

7. D-Fructose 6-phosphate:D-glyceraldehyde-3-phosphate glycolaldehyde transferase, EC 2.2.1.1
   D-xylulose 5-phosphate(2-) + D-erythrose 4-phosphate(2-) <-> D-glyceraldehyde 3-phosphate + beta-D-fructofuranose 6-phosphate(2-)  (intracellular)
   Genes: BN389_03650 or BN389_10640 or BN389_10650 or BN389_13300 or BN389_26260

8. D-glyceraldehyde-3-phosphate:NADP+ oxidoreductase (phosphorylating), EC 1.2.1.13, 1.2.1.59
   H(+) + 3-phosphonato-D-glyceroyl phosphate(4-) + NADPH <-> NADP(+) + D-glyceraldehyde 3-phosphate + phosphate  (intracellular)
   Genes: BN389_24220

9. D-Fructose-1,6-bisphosphate 1-phosphohydrolase, EC 3.1.3.11
   H2O + D-fructofuranose 1,6-bisphosphate(4-) <-> beta-D-fructofuranose 6-phosphate(2-) + phosphate  (intracellular)
   Genes: BN389_08580 or BN389_15960

10. (S)-malate:NAD+ oxidoreductase (decarboxylating), EC 1.1.1.38, 1.1.1.39, 1.1.1.40, 4.1.1.3
   NAD(+) + (S)-malate <-> NADH(2-) + CO(2) + pyruvate  (intracellular)
   Genes: BN389_19400

11. ATP:pyruvate,phosphate phosphotransferase, EC 2.7.9.1
   pyruvate + ATP + phosphate <-> H(+) + diphosphate(3-) + AMP + phosphoenolpyruvate  (intracellular)
   Genes: BN389_18920

12. L-Alanine:2-oxoglutarate aminotransferase, EC 2.6.1.2
   pyruvate + L-glutamate <-> 2-oxoglutarate + L-alanine zwitterion  (intracellular)
   Genes: BN389_16040

13. L-Aspartate:2-oxoglutarate aminotransferase, EC 2.6.1.1
   oxaloacetate + L-glutamate <-> 2-oxoglutarate + L-aspartate(1-)  (intracellular)
   Genes: BN389_19220

14. Sedoheptulose 1,7-bisphosphate D-glyceraldehyde-3-phosphate-lyase, EC 4.1.2.-, 4.1.2.13
   D-erythrose 4-phosphate(2-) + glycerone phosphate <-> sedoheptulose 1,7-bisphosphate(4-)  (intracellular)
   Genes: BN389_03830 or BN389_21660 or BN389_21670 or BN389_25170

15. ATP:3-phospho-D-glycerate 1-phosphotransferase, EC 2.7.2.3
   3-phosphonato-D-glyceroyl phosphate(4-) + ADP <-> 3-phospho-D-glycerate + ATP  (intracellular)
   Genes: BN389_24210

Genes: BN389_03830, BN389_21660, BN389_21670, BN389_25170, BN389_24220, BN389_03690, BN389_24200, BN389_08580, BN389_15960, BN389_24210, BN389_03650, BN389_10640, BN389_10650, BN389_13300, BN389_26260, BN389_03680, BN389_05360, BN389_10060, BN389_26280, BN389_26400, BN389_05370, BN389_05430, BN389_18430, BN389_26250, BN389_26270, BN389_19220, BN389_18920, BN389_19400, BN389_16040